N-Glycan Degradation in an organism or community that the file does not name
Subsystem of Recon2.2_FBC_trimmed_final (PhysiCelldFBA/dfba_sbml_models), a genome-scale metabolic model of an organism or community that the file does not name. It holds 12 reactions and 11 genes.
The model file names no subsystems; reactions are grouped by the subsystem or pathway that their identifiers have in BiGG, VMH, KEGG or MetaCyc, so a group may be only a fragment of its pathway.

1. alpha-fucosidase, extracellular (FUCASEe)
   H2O + PA6 → L-fucose + de-Fuc form of PA6  (extracellular space)
   Genes: HGNC_4008

2. alpha-fucosidase, lysosomal (FUCASEly)
   H2O + PA6 → L-fucose + de-Fuc form of PA6  (lysosome)
   Genes: HGNC_4006

3. glycosylasparaginase, lysosomal (GASNASEly)
   H2O + de-Fuc form of PA6 → protein-linked asparagine residue (N-glycosylation site) + de-Fuc form of PA6 (w/o peptide linkage)  (lysosome)
   Genes: HGNC_318

4. endo-beta-N-acetylglucosaminidase, lysosomal (ENGASEly)
   H2O + de-Fuc form of PA6 (w/o peptide linkage) → aldehydo-N-acetyl-D-glucosamine + de-Fuc, reducing GlcNAc removed form of PA6 (w/o peptide linkage)  (lysosome)

5. sialidase, lysosomal (SIAASEly)
   2 H2O + de-Fuc, reducing GlcNAc removed form of PA6 (w/o peptide linkage) → 2 N-acetylneuraminate + de-Fuc, reducing GlcNAc removed, de-Sia form of PA6 (w/o peptide linkage)  (lysosome)
   Genes: HGNC_4122 and HGNC_4298 and HGNC_7758 and HGNC_9251

6. beta-galactosidase, lysosomal (GALASE1ly)
   2 H2O + de-Fuc, reducing GlcNAc removed, de-Sia form of PA6 (w/o peptide linkage) → 2 D-galactose + de-Fuc, reducing GlcNAc removed, de-Sia, de-Gal form of PA6 (w/o peptide linkage)  (lysosome)
   Genes: (HGNC_4122 and HGNC_4298 and HGNC_7758 and HGNC_9251) or (HGNC_4298 and HGNC_9251)

7. beta-N-acetylhexosaminidase, lysosomal (AHEXASEly)
   2 H2O + de-Fuc, reducing GlcNAc removed, de-Sia, de-Gal form of PA6 (w/o peptide linkage) → 2 aldehydo-N-acetyl-D-glucosamine + (alpha-D-mannosyl)2-beta-D-mannosyl-N-acetylglucosamine  (lysosome)
   Genes: (HGNC_4878 and HGNC_4879) or HGNC_4878 or HGNC_4879

8. alpha-mannosidase, lysosomal (A_MANASEly)
   2 H2O + (alpha-D-mannosyl)2-beta-D-mannosyl-N-acetylglucosamine → 2 D-mannose + beta-1,4-mannose-N-acetylglucosamine  (lysosome)
   Genes: HGNC_6826

9. beta-mannosidase, lysosomal (B_MANNASEly)
   H2O + beta-1,4-mannose-N-acetylglucosamine → aldehydo-N-acetyl-D-glucosamine + D-mannose  (lysosome)
   Genes: HGNC_6831

10. glycosylasparaginase, lysosomal (GASNASE2ly)
   H2O + N-Acetyl-beta-D-glucosaminyl-1,2-alpha-D-mannosyl-1,3-(N-acetyl-beta-D-glucosaminyl-1,2-alpha-D-mannosyl-1,6)-(N-acetyl-beta-D-glucosaminyl-1,4)-beta-D-mannosyl-1,4-N-acetyl-beta-D-glucosaminyl-R → protein-linked asparagine residue (N-glycosylation site) + n2m2nmasn (w/o peptide linkage)  (lysosome)
   Genes: HGNC_318

11. endo-beta-N-acetylglucosaminidase, lysosomal (ENGASE2ly)
   H2O + n2m2nmasn (w/o peptide linkage) → aldehydo-N-acetyl-D-glucosamine + reducing GlcNAc removed form of n2m2nmasn (w/o peptide)  (lysosome)

12. beta-N-acetylhexosaminidase, lysosomal (AHEXASE2ly)
   3 H2O + reducing GlcNAc removed form of n2m2nmasn (w/o peptide) → 3 aldehydo-N-acetyl-D-glucosamine + (alpha-D-mannosyl)2-beta-D-mannosyl-N-acetylglucosamine  (lysosome)
   Genes: (HGNC_4878 and HGNC_4879) or HGNC_4878 or HGNC_4879

Genes: HGNC_6826, HGNC_4878, HGNC_4879, HGNC_6831, HGNC_4008, HGNC_4006, HGNC_4122, HGNC_4298, HGNC_7758, HGNC_9251, HGNC_318